Path2Models BMID000000141647: Pentose and glucuronate interconversions
Organism: Wolbachia pipientis subsp. Culex pipiens (strain wPip)
1 reaction and 2 genes.
The model assigns no subsystems; reactions are grouped by the KEGG pathway of their KEGG reaction, so a group may be only a fragment of its pathway. Arrows are two-way because the pipeline did not curate directions.

reaction | equation | compartment | EC | gene rule | PMID
MNXR4653_i: D-Ribulose-5-phosphate 3-epimerase | D-xylulose 5-phosphate(2-) ⇌ D-ribulose 5-phosphate(2-) | intracellular | 5.1.3.1 | WPa_0832 or MetaCyc_GHSW_848_MONOMER | -